One subsystem of Faecimonas_intestinavium_corn_gapFilled_adapted (ParkinsonLab/Chicken_microbiome), a genome-scale metabolic model of an organism or community that the file does not name: 3 reactions and 1 gene.

1. 3-oxoadipate:NAD+ oxidoreductase, EC 1.3.1.32
   H+ + NADH + Maleylacetate -> NAD + 3-Oxoadipate  (cytosol)
   Genes: k141_595_5777_7201
   KEGG R02988; MetaNetX MNXR107871

2. 3-oxoadipate:NADP+ oxidoreductase, EC 1.3.1.32
   H+ + NADPH + Maleylacetate -> NADP + 3-Oxoadipate  (cytosol)
   Genes: k141_595_5777_7201
   KEGG R02989; MetaNetX MNXR107872

3. maleylacetate reductase, EC 1.3.1.32
   H+ + NADH + 5-Methylmaleylacetate -> NAD + 2-Methyl-3-oxoadipate  (cytosol)
   Genes: k141_595_5777_7201

Subsystem: 3,5-dichlorocatechol degradation